Citric Acid Cycle in an organism or community that the file does not name
Subsystem of SRR9275515.asm1 (Gibbons-Lab/2021_microbiome_course_data), a genome-scale metabolic model of an organism or community that the file does not name. It holds 12 reactions and 13 genes.
The model file names no subsystems; reactions are grouped by the subsystem or pathway that their identifiers have in BiGG, VMH, KEGG or MetaCyc, so a group may be only a fragment of its pathway.

1. FRD, EC 1.3.5.1
   FADH2 + Fumarate => FAD + Succinate  (cytosol)
   Genes: k141_26_31 or (k141_26_31 and k141_26_32)

2. Succinyl-CoA synthetase (ADP-forming) (SUCOAS), EC 6.2.1.5
   ATP + CoA + Succinate <=> ADP + Phosphate + Succinyl-CoA  (cytosol)
   Genes: k141_12_160 and k141_12_161

3. Fumarate reductase (FRD2)
   Fumarate + Menaquinol 8 => Menaquinone 8 + Succinate  (cytosol)
   Genes: k141_26_31 or (k141_26_31 and k141_26_32)

4. Fumarate reductase (FRD3), EC 1.3.99.1
   2-Demethylmenaquinol 8 + Fumarate => 2-Demethylmenaquinone 8 + Succinate  (cytosol)
   Genes: k141_26_31 or (k141_26_31 and k141_26_32)

5. Malate dehydrogenase (MDH), EC 1.1.1.299, 1.1.1.37
   L-Malate + NAD+ <=> H+ + NADH + Oxaloacetate  (cytosol)
   Genes: k141_27_176

6. Citrate synthase (CS), EC 2.3.3.1, 2.3.3.16, 2.3.3.3
   Acetyl-CoA + H2O + Oxaloacetate => Citrate + CoA + H+  (cytosol)
   Genes: k141_26_162

7. Aconitate hydratase (ACONT), EC 4.2.1.3
   Citrate <=> Isocitrate  (cytosol)
   Genes: k141_27_111 or k141_28_70 or (k141_28_70 and k141_28_71)

8. Aconitase (half-reaction B, Isocitrate hydro-lyase) (ACONTb), EC 4.2.1.3
   Cis-Aconitate + H2O <=> Isocitrate  (cytosol)
   Genes: k141_27_111 or k141_28_70

9. Isocitrate dehydrogenase (NADP) (ICDHyr), EC 1.1.1.42
   Isocitrate + NADP+ <=> 2-Oxoglutarate + CO2 + NADPH  (cytosol)
   Genes: k141_12_128 or k141_32_51

10. 2-Oxogluterate dehydrogenase (AKGDH), EC 1.2.1.52, 1.2.4.2, 1.8.1.4, 2.3.1.61
   2-Oxoglutarate + CoA + NAD+ => CO2 + NADH + Succinyl-CoA  (cytosol)
   Genes: k141_21_59

11. Aconitase (half-reaction A, Citrate hydro-lyase) (ACONTa), EC 4.2.1.3
   Citrate <=> Cis-Aconitate + H2O  (cytosol)
   Genes: k141_27_111 or k141_28_70

12. Succinate dehydrogenase (SUCD1), EC 1.3.5.1
   FADH2 + Fumarate => FAD + Succinate  (cytosol)
   Genes: k141_26_31 or k141_32_46 or (k141_26_31 and k141_26_32)

Genes: k141_27_111, k141_28_70, k141_28_71, k141_21_59, k141_26_162, k141_26_31, k141_26_32, k141_12_128, k141_32_51, k141_27_176, k141_32_46, k141_12_160, k141_12_161